A KEGG organism pathway
Organism: Temnothorax nylanderi (Eukaryotes > Animals > Insects > Hymenoptera)
The steps and any description are KEGG's general ones. This genome's genes are matched to them by orthology.
Only part of this genome's gene assignments is listed here.

[Reactions]
* Isocitrate => 2-Oxoglutarate. Isocitrate + NAD+ <=> 2-Oxoglutarate + CO2 + NADH + H+ (R00709, EC 1.1.1.41). Catalysed by isocitrate dehydrogenase (NAD+): Idh3b (139777994), Idh3a (139780152), Idh3g (139785111).
* 2-Oxoglutarate => Succinyl-CoA. 2-Oxoglutarate + CoA + NAD+ <=> Succinyl-CoA + CO2 + NADH + H+ (R08549, EC 1.2.1.105). Catalysed by 2-oxoglutarate dehydrogenase E1 component: Nc73ef (139776680); dihydrolipoyl dehydrogenase: 139786664.
* 2-Oxoadipate => Glutaryl-CoA. 2-Oxoadipate + CoA + NAD+ <=> Glutaryl-CoA + CO2 + NADH + H+ (R01933, EC 1.2.1.-). Catalysed by dihydrolipoyl dehydrogenase: 139786664.
* Pyruvate => Acetyl-CoA. Pyruvate + CoA + NAD+ <=> Acetyl-CoA + CO2 + NADH + H+ (R00209, EC 1.2.1.104). Catalysed by pyruvate dehydrogenase E1 component subunit beta: Pdhb (139770555); dihydrolipoyl dehydrogenase: 139786664.
* 3-Methyl-2-oxobutanoic acid => 2-Methylpropanoyl-CoA. 3-Methyl-2-oxobutanoic acid + CoA + NAD+ <=> 2-Methylpropanoyl-CoA + CO2 + NADH + H+ (R01210, EC 1.2.1.25). Catalysed by 2-oxoisovalerate dehydrogenase E1 component subunit alpha: Bckdha (139777254); dihydrolipoyl dehydrogenase: 139786664.
* (S)-3-Methyl-2-oxopentanoic acid => (S)-2-Methylbutanoyl-CoA. (S)-3-Methyl-2-oxopentanoic acid + CoA + NAD+ <=> (S)-2-Methylbutanoyl-CoA + CO2 + NADH + H+ (R03171, EC 1.2.1.25). Catalysed by 2-oxoisovalerate dehydrogenase E1 component subunit alpha: Bckdha; dihydrolipoyl dehydrogenase: 139786664.
* 4-Methyl-2-oxopentanoate => 3-Methylbutanoyl-CoA. 4-Methyl-2-oxopentanoate + CoA + NAD+ <=> 3-Methylbutanoyl-CoA + CO2 + NADH + H+ (R01651, EC 1.2.1.25). Catalysed by 2-oxoisovalerate dehydrogenase E1 component subunit alpha: Bckdha; dihydrolipoyl dehydrogenase: 139786664.

The pathway described above: 2-Oxocarboxylic acid metabolism - Temnothorax nylanderi
KEGG pathway tny01210
Class: Pathway map

[Modules complete in this genome]
* Citrate cycle, first carbon oxidation, oxaloacetate => 2-oxoglutarate (M00010)
